De Novo Triacylglycerol Biosynthesis TG(22:0/18:1(9Z)/20:3(8Z,11Z,14Z)) (PW143730)

Organism: Mus musculus
Category: Metabolic
Propagated by homology from PW037064

Reactions among these elements
1. Dihydroxyacetone phosphate + NADH => Glycerol 3-phosphate + NAD; catalyst: Glycerol-3-phosphate dehydrogenase [NAD(+)], cytoplasmic (Gpd1)
2. Docosanoyl-CoA + Glycerol 3-phosphate => Coenzyme A + LysoPA(22:0/0:0); catalyst: Glycerol-3-phosphate acyltransferase (Gpam)
3. LysoPA(22:0/0:0) + Oleoyl-CoA => Coenzyme A + PA(22:0/18:1(9Z)); catalyst: 1-Acyl-sn-glycerol-3-phosphate acyltransferase
4. PA(22:0/18:1(9Z)) + Water => DG(22:0/18:1(9Z)/0:0) + Phosphate; catalyst: Phosphatidate phosphatase
5. DG(22:0/18:1(9Z)/0:0) + Dihomo-γ-Linolenoyl-CoA => TG(22:0/18:1(9Z)/20:3(8Z,11Z,14Z)) + Coenzyme A; catalyst: Diacylglycerol O-acyltransferase

Proteins
Glycerol-3-phosphate dehydrogenase [NAD(+)], cytoplasmic (Gpd1, P13707); Glycerol-3-phosphate dehydrogenase [NAD(+)], cytoplasmic (Gpd1, Q5DTS5); Glycerol-3-phosphate acyltransferase; 1-acyl-sn-glycerol-3-phosphate acyltransferase

Genes in the diagram
Gpam, Agpat1, Lpin1, Dgat1

Metabolites
Coenzyme A; DG(22:0/18:1(9Z)/0:0); Dihomo-γ-Linolenoyl-CoA; Dihydroxyacetone phosphate; Docosanoyl-CoA; Glycerol 3-phosphate; Hydrogen Ion; LysoPA(22:0/0:0); NAD; NADH; Oleoyl-CoA; PA(22:0/18:1(9Z)); Phosphate; TG(22:0/18:1(9Z)/20:3(8Z,11Z,14Z)); Water

Description
A triglyceride (TG, triacylglycerol, TAG, or triacylglyceride) is an ester derived from glycerol and three fatty acids. Triglycerides are the main constituents of body fat in humans and other animals, as well as vegetable fat. They are also present in the blood to enable the bidirectional transference of adipose fat and blood glucose from the liver, and are a major component of human skin oils. (Wikipedia) De novo biosynthesis of triglycerides is also known as the phosphatidic acid pathway, and it is mainly associated with the liver and adipose tissue. All membrane-localized enzymes are coloured dark green in the image. First, dihydroxyacetone phosphate (or glycerone phosphate) from glycolysis is used by the cytosolic enzyme glycerol-3-phosphate dehydrogenase [NAD(+)] to synthesize sn-glycerol 3-phosphate. Second, the mitochondrial outer membrane enzyme glycerol-3-phosphate acyltransferase esterifies an acyl-group to the sn-1 position of sn-glycerol 3-phosphate to form 1-acyl-sn-glycerol 3-phosphate (lysophosphatidic acid or LPA). The next three steps are localized to the endoplasmic reticulum membrane. The enzyme 1-acyl-sn-glycerol-3-phosphate acyltransferase converts LPA into phosphatidic acid (1,2-diacyl-sn-glycerol 3-phosphate) by esterifying an acyl-group to the sn-2 position of the glycerol backbone. Next, magnesium-dependent phosphatidate phosphatase catalyzes the conversion of phosphatidic acid into diacylglycerol. Last, the enzyme diacylglycerol O-acyltransferase synthesizes triacylglycerol from diacylglycerol and a fatty acyl-CoA.